A KEGG organism pathway
Organism: Thalassolituus oleivorans MIL-1 (Prokaryotes > Bacteria > other Gammaproteobacteria > Thalassolituus) (part 2 of 2)
Derived from the reference map by orthology, which does not show that the pathway is active here.

[Further reactions]
Phenylpyruvate <=> L-Phenylalanine. L-Phenylalanine + 2-Oxoglutarate <=> Phenylpyruvate + L-Glutamate (R00694, EC 2.6.1.1, 2.6.1.9). Catalysed by aspartate aminotransferase: TOL_2257; histidinol-phosphate aminotransferase: TOL_2287, TOL_3086.
L-Arogenate <=> L-Phenylalanine. L-Arogenate <=> L-Phenylalanine + H2O + CO2 (R00691, EC 4.2.1.51). Catalysed by prephenate dehydratase: TOL_2105; chorismate mutase / prephenate dehydratase: TOL_2288.
L-Glutamate + L-Cysteine => gamma-L-Glutamyl-L-cysteine. ATP + L-Glutamate + L-Cysteine <=> ADP + Orthophosphate + gamma-L-Glutamyl-L-cysteine (R00894, EC 6.3.2.2). Catalysed by glutamate---cysteine ligase: TOL_3637.
L-Histidine => Hercynine. L-Histidine + 3 S-Adenosyl-L-methionine + H+ <=> Hercynine + 3 S-Adenosyl-L-homocysteine (R01169, EC 2.1.1.44). Catalysed by L-histidine Nalpha-methyltransferase: TOL_3374.
trans,trans-Farnesyl diphosphate <=> di-trans,poly-cis-Undecaprenyl diphosphate. trans,trans-Farnesyl diphosphate + 8 Isopentenyl diphosphate <=> di-trans,poly-cis-Undecaprenyl diphosphate + 8 Diphosphate (R06447, EC 2.5.1.31). Catalysed by undecaprenyl diphosphate synthase: TOL_2442.
trans,trans-Farnesyl diphosphate <=> all-trans-Octaprenyl diphosphate. trans,trans-Farnesyl diphosphate + 5 Isopentenyl diphosphate <=> all-trans-Octaprenyl diphosphate + 5 Diphosphate (R09248, EC 2.5.1.90). Catalysed by octaprenyl-diphosphate synthase: TOL_2888.
Acyl-carrier protein + Malonyl-CoA <=> Malonyl-[acyl-carrier protein]. Malonyl-CoA + Acyl-carrier protein <=> CoA + Malonyl-[acyl-carrier protein] (R01626, EC 2.3.1.39). Catalysed by [acyl-carrier-protein] S-malonyltransferase: TOL_1647.
Acetaldehyde <=> Acetate. Acetaldehyde + NAD+ + H2O <=> Acetate + NADH + H+ (R00710, EC 1.2.1.3). Catalysed by aldehyde dehydrogenase (NAD+): TOL_1421.
Acetate <=> Acetyl-CoA. ATP + Acetate + CoA <=> AMP + Diphosphate + Acetyl-CoA (R00235, EC 6.2.1.1). Catalysed by acetyl-CoA synthetase: TOL_1092.
Propanoyl-CoA + Acetyl-CoA <=> 2-Methylacetoacetyl-CoA. Propanoyl-CoA + Acetyl-CoA <=> CoA + 2-Methylacetoacetyl-CoA (R00927, EC 2.3.1.16). Catalysed by acetyl-CoA acyltransferase: TOL_1158.
Acetaldehyde <=> Acetate. Acetaldehyde + NADP+ + H2O <=> Acetate + NADPH + H+ (R00711, EC 1.2.1.-). Catalysed by aldehyde dehydrogenase: TOL_3274.
Malonyl-CoA <=> Dodecanoyl-[acyl-carrier protein]. Malonyl-CoA + Acetyl-CoA <=> Dodecanoyl-[acyl-carrier protein] (R11671). Catalysed by 3-oxoacyl-[acyl-carrier protein] reductase: TOL_0712, TOL_1239, TOL_1648; enoyl-[acyl-carrier protein] reductase I: TOL_1847; [acyl-carrier-protein] S-malonyltransferase: TOL_1647.
L-Aspartate <=> Oxaloacetate. L-Aspartate + 2-Oxoglutarate <=> Oxaloacetate + L-Glutamate (R00355, EC 2.6.1.1). Catalysed by aspartate aminotransferase: TOL_2257.
Oxaloacetate <=> Phosphoenolpyruvate. ATP + Oxaloacetate <=> ADP + Phosphoenolpyruvate + CO2 (R00341, EC 4.1.1.49). Catalysed by phosphoenolpyruvate carboxykinase (ATP): TOL_3635.
Pyruvate <=> Phosphoenolpyruvate. ATP + Pyruvate + H2O <=> AMP + Phosphoenolpyruvate + Orthophosphate (R00199, EC 2.7.9.2). Catalysed by pyruvate, water dikinase: TOL_1629.
Pyruvate <=> Acetyl-CoA. Pyruvate + CoA + NAD+ <=> Acetyl-CoA + CO2 + NADH + H+ (R00209, EC 1.2.1.104). Catalysed by pyruvate dehydrogenase E1 component: TOL_0706; dihydrolipoyl dehydrogenase: TOL_1496; pyruvate dehydrogenase E2 component (dihydrolipoyllysine-residue acetyltransferase): TOL_0707.
4-Coumarate <=> 4-Hydroxystyrene. 4-Coumarate <=> 4-Hydroxystyrene + CO2 (R02952, EC 4.1.1.102). Catalysed by flavin prenyltransferase: TOL_0669.
Sinapyl alcohol <=> Syringyl lignin (R03919, EC 1.11.1.21). Catalysed by catalase-peroxidase: TOL_3507.
(S)-4-Hydroxymandelate <=> 4-Hydroxyphenylglyoxylate. (S)-4-Hydroxymandelate + Oxygen <=> 4-Hydroxyphenylglyoxylate + Hydrogen peroxide (R06633, EC 1.1.3.46). Catalysed by 4-hydroxymandelate oxidase: TOL_2765.
L-Tyrosine <=> 3-(4-Hydroxyphenyl)pyruvate. L-Tyrosine + 2-Oxoglutarate <=> 3-(4-Hydroxyphenyl)pyruvate + L-Glutamate (R00734, EC 2.6.1.1, 2.6.1.9). Catalysed by aspartate aminotransferase: TOL_2257; histidinol-phosphate aminotransferase: TOL_2287, TOL_3086.
Coniferyl alcohol <=> Guaiacyl lignin (R02596, EC 1.11.1.21). Catalysed by catalase-peroxidase: TOL_3507.
4-Coumaryl alcohol <=> p-Hydroxyphenyl lignin (R04007, EC 1.11.1.21). Catalysed by catalase-peroxidase: TOL_3507.
Dimethylallyl diphosphate <=> tRNA containing 6-isopentenyladenosine. Dimethylallyl diphosphate + tRNA adenine <=> Diphosphate + tRNA containing 6-isopentenyladenosine (R01122, EC 2.5.1.75). Catalysed by tRNA dimethylallyltransferase: TOL_3026.
Dimethylallyl diphosphate <=> 1-Hydroxy-2-methyl-2-butenyl 4-diphosphate. Dimethylallyl diphosphate + 2 Oxidized ferredoxin + H2O <=> 1-Hydroxy-2-methyl-2-butenyl 4-diphosphate + 2 Reduced ferredoxin + 2 H+ (R08210, EC 1.17.7.4). Catalysed by 4-hydroxy-3-methylbut-2-en-1-yl diphosphate reductase: TOL_2876.
Menaquinone <=> Menaquinol. Menaquinone + H+ + NADH <=> Menaquinol + NAD+ (R02964, EC 1.6.5.2). Catalysed by NAD(P)H dehydrogenase (quinone): TOL_1168, TOL_2327.
Phylloquinol <=> Phylloquinone. Phylloquinone + NADH + H+ <=> Phylloquinol + NAD+ (R03816, EC 1.6.5.2). Catalysed by NAD(P)H dehydrogenase (quinone): TOL_1168, TOL_2327.
L-Valine <=> 3-Methyl-2-oxobutanoic acid. L-Valine + Pyruvate <=> 3-Methyl-2-oxobutanoic acid + L-Alanine (R01215, EC 2.6.1.66). Catalysed by alanine-synthesizing transaminase: TOL_1951.
2-Oxoglutarate <=> Succinyl-CoA. 2-Oxoglutarate + CoA + NAD+ <=> Succinyl-CoA + CO2 + NADH + H+ (R08549, EC 1.2.1.105). Catalysed by 2-oxoglutarate dehydrogenase E1 component: TOL_1494; dihydrolipoyl dehydrogenase: TOL_1496; 2-oxoglutarate dehydrogenase E2 component (dihydrolipoamide succinyltransferase): TOL_1495.
L-Glutamate <=> 2-Oxoglutarate. 2 L-Glutamate + NADP+ <=> L-Glutamine + 2-Oxoglutarate + NADPH + H+ (R00114, EC 1.4.1.13). Catalysed by glutamate synthase (NADPH) large chain: TOL_3234; glutamate synthase (NADPH) small chain: TOL_3233.
L-Glutamate <=> L-Glutamyl 5-phosphate. ATP + L-Glutamate <=> ADP + L-Glutamyl 5-phosphate (R00239, EC 2.7.2.11). Catalysed by glutamate 5-kinase: TOL_2884.
L-Glutamate <=> N-Acetyl-L-glutamate. Acetyl-CoA + L-Glutamate <=> CoA + N-Acetyl-L-glutamate (R00259, EC 2.3.1.1). Catalysed by glutamate N-acetyltransferase / amino-acid N-acetyltransferase: TOL_0811; amino-acid N-acetyltransferase: TOL_3584.
N-Acetyl-L-glutamate <=> N-Acetyl-L-glutamate 5-phosphate. ATP + N-Acetyl-L-glutamate <=> ADP + N-Acetyl-L-glutamate 5-phosphate (R02649, EC 2.7.2.8). Catalysed by acetylglutamate kinase: TOL_0207.
L-Glutamate + L-Aspartate 4-semialdehyde <=> 2-Oxoglutarate + L-2,4-Diaminobutanoate (R06977, EC 2.6.1.76). Catalysed by diaminobutyrate-2-oxoglutarate transaminase: TOL_1523, TOL_3541.
Uroporphyrinogen I <=> Coproporphyrinogen I. Uroporphyrinogen I <=> Coproporphyrinogen I + 4 CO2 (R04972, EC 4.1.1.37). Catalysed by uroporphyrinogen decarboxylase: TOL_3231.
3-Phospho-D-glycerate <=> 3-Phospho-D-glyceroyl phosphate. ATP + 3-Phospho-D-glycerate <=> ADP + 3-Phospho-D-glyceroyl phosphate (R01512, EC 2.7.2.3). Catalysed by phosphoglycerate kinase: TOL_3269.
3-Phospho-D-glycerate <=> 3-Phosphonooxypyruvate. 3-Phospho-D-glycerate + NAD+ <=> 3-Phosphonooxypyruvate + NADH + H+ (R01513, EC 1.1.1.95). Catalysed by D-3-phosphoglycerate dehydrogenase / 2-oxoglutarate reductase: TOL_3245.
L-Serine <=> Pyruvate. L-Serine <=> Pyruvate + Ammonia (R00220, EC 4.3.1.19). Catalysed by threonine dehydratase: TOL_3556.
L-Serine <=> O-Phospho-L-serine. O-Phospho-L-serine + H2O <=> L-Serine + Orthophosphate (R00582, EC 3.1.3.3). Catalysed by phosphoserine phosphatase: TOL_3048; phosphoserine / homoserine phosphotransferase: TOL_1620.
O-Phospho-L-serine <=> 3-Phosphonooxypyruvate. O-Phospho-L-serine + 2-Oxoglutarate <=> 3-Phosphonooxypyruvate + L-Glutamate (R04173, EC 2.6.1.52). Catalysed by phosphoserine aminotransferase: TOL_2289.
L-Homocysteine <=> L-Methionine. 5-Methyltetrahydrofolate + L-Homocysteine <=> Tetrahydrofolate + L-Methionine (R00946, EC 2.1.1.13). Catalysed by 5-methyltetrahydrofolate--homocysteine methyltransferase: TOL_1830.
2-(2'-Methylthio)ethylmalic acid <=> 3-(2'-Methylthio)ethylmalic acid (R08620, EC 4.2.1.170). Catalysed by 3-isopropylmalate/(R)-2-methylmalate dehydratase large subunit: TOL_1528.
2-Oxo-5-methylthiopentanoic acid <=> Homomethionine. 2-Oxo-5-methylthiopentanoic acid + L-Amino acid <=> Homomethionine + 2-Oxo acid (R08622, EC 2.6.1.-). Catalysed by branched-chain amino acid aminotransferase: TOL_0297.
L-Homocysteine <=> L-Methionine. 5-Methyltetrahydropteroyltri-L-glutamate + L-Homocysteine <=> Tetrahydropteroyltri-L-glutamate + L-Methionine (R04405, EC 2.1.1.14). Catalysed by 5-methyltetrahydropteroyltriglutamate--homocysteine methyltransferase: TOL_1380.
2-Phospho-D-glycerate <=> Phosphoenolpyruvate. 2-Phospho-D-glycerate <=> Phosphoenolpyruvate + H2O (R00658, EC 4.2.1.11). Catalysed by enolase 1/2/3: TOL_3076.
2-Phospho-D-glycerate <=> 3-Phospho-D-glycerate (R01518, EC 5.4.2.12). Catalysed by 2,3-bisphosphoglycerate-independent phosphoglycerate mutase: TOL_2978.
Ammonia <=> L-Glutamine. L-Glutamine + H2O <=> L-Glutamate + Ammonia (R00256, EC 6.3.5.5). Catalysed by carbamoyl-phosphate synthase large subunit: TOL_2732; carbamoyl-phosphate synthase small subunit: TOL_2733.
L-Proline <=> (S)-1-Pyrroline-5-carboxylate. L-Proline + NAD+ <=> (S)-1-Pyrroline-5-carboxylate + NADH + H+ (R01248, EC 1.5.1.2). Catalysed by pyrroline-5-carboxylate reductase: TOL_3528.
L-Proline <=> (S)-1-Pyrroline-5-carboxylate. L-Proline + NADP+ <=> (S)-1-Pyrroline-5-carboxylate + NADPH + H+ (R01251, EC 1.5.1.2). Catalysed by pyrroline-5-carboxylate reductase: TOL_3528.
L-Proline <=> (S)-1-Pyrroline-5-carboxylate. L-Proline + Quinone <=> (S)-1-Pyrroline-5-carboxylate + Hydroquinone (R01253, EC 1.5.5.2). Catalysed by RHH-type transcriptional regulator, proline utilization regulon repressor / proline dehydrogenase / delta 1-pyrroline-5-carboxylate dehydrogenase: TOL_2050.
ATP + Glycerol <=> ADP + sn-Glycerol 3-phosphate (R00847, EC 2.7.1.30). Catalysed by glycerol kinase: TOL_2466.
Links D-Glyceraldehyde and D-Glycerate. D-Glyceraldehyde + NAD+ + H2O <=> D-Glycerate + NADH + H+ (R01752, EC 1.2.1.3). Catalysed by aldehyde dehydrogenase (NAD+): TOL_1421.
Links Triacylglycerol and 1,2-Diacyl-sn-glycerol. Triacylglycerol + H2O <=> 1,2-Diacyl-sn-glycerol + Fatty acid (R02250, EC 3.1.1.3). Catalysed by triacylglycerol lipase: TOL_3355.
CDP-diacylglycerol <=> Phosphatidylserine. CDP-diacylglycerol + L-Serine <=> CMP + Phosphatidylserine (R01800, EC 2.7.8.8). Catalysed by CDP-diacylglycerol---serine O-phosphatidyltransferase: TOL_3258.
Phosphatidylserine <=> Phosphatidylethanolamine. Phosphatidylserine <=> Phosphatidylethanolamine + CO2 (R02055, EC 4.1.1.65). Catalysed by phosphatidylserine decarboxylase: TOL_0111, TOL_3038.
Phosphatidate <=> CDP-diacylglycerol. CTP + Phosphatidate <=> Diphosphate + CDP-diacylglycerol (R01799, EC 2.7.7.41). Catalysed by phosphatidate cytidylyltransferase: TOL_2441.
Phosphatidate <=> 1-Acyl-sn-glycerol 3-phosphate. Phosphatidate + CoA <=> 1-Acyl-sn-glycerol 3-phosphate + Acyl-CoA (R02241, EC 2.3.1.51). Catalysed by 1-acyl-sn-glycerol-3-phosphate acyltransferase: TOL_0017, TOL_3555.
Phosphatidylcholine <=> (9Z,12Z,15Z)-Octadecatrienoic acid. Phosphatidylcholine + H2O <=> 1-Acyl-sn-glycero-3-phosphocholine + (9Z,12Z,15Z)-Octadecatrienoic acid (R07859, EC 3.1.1.4). Catalysed by phospholipase A1/A2: TOL_2367.
Phosphatidylcholine <=> (9Z,12Z,15Z)-Octadecatrienoic acid. Phosphatidylcholine + H2O <=> 2-Acyl-sn-glycero-3-phosphocholine + (9Z,12Z,15Z)-Octadecatrienoic acid (R07860, EC 3.1.1.32). Catalysed by phospholipase A1/A2: TOL_2367.
ADP <=> ATP. ATP + NDP <=> ADP + Nucleoside triphosphate (R00331, EC 2.7.4.6). Catalysed by nucleoside-diphosphate kinase: TOL_0948.
L-Glutamate 5-semialdehyde <=> L-Glutamyl 5-phosphate. L-Glutamate 5-semialdehyde + Orthophosphate + NADP+ <=> L-Glutamyl 5-phosphate + NADPH + H+ (R03313, EC 1.2.1.41). Catalysed by glutamate-5-semialdehyde dehydrogenase: TOL_2907.
N-Acetyl-L-glutamate 5-semialdehyde <=> N-Acetyl-L-glutamate 5-phosphate. N-Acetyl-L-glutamate 5-semialdehyde + Orthophosphate + NADP+ <=> N-Acetyl-L-glutamate 5-phosphate + NADPH + H+ (R03443, EC 1.2.1.38). Catalysed by N-acetyl-gamma-glutamyl-phosphate reductase: TOL_0311.
L-Ornithine <=> Putrescine. L-Ornithine <=> Putrescine + CO2 (R00670, EC 4.1.1.17). Catalysed by ornithine decarboxylase: TOL_0882.
S-Adenosylmethioninamine + Putrescine <=> Spermidine. S-Adenosylmethioninamine + Putrescine <=> 5'-Methylthioadenosine + Spermidine (R01920, EC 2.5.1.16). Catalysed by spermidine synthase: TOL_0021, TOL_0066.
sn-Glycerol 3-phosphate <=> Glycerone phosphate. sn-Glycerol 3-phosphate + NAD+ <=> Glycerone phosphate + NADH + H+ (R00842, EC 1.1.1.94). Catalysed by glycerol-3-phosphate dehydrogenase (NAD(P)+): TOL_1825.
sn-Glycerol 3-phosphate <=> Glycerone phosphate. sn-Glycerol 3-phosphate + NADP+ <=> Glycerone phosphate + NADPH + H+ (R00844, EC 1.1.1.94). Catalysed by glycerol-3-phosphate dehydrogenase (NAD(P)+): TOL_1825.
sn-Glycerol 3-phosphate <=> Glycerone phosphate. sn-Glycerol 3-phosphate + FAD <=> Glycerone phosphate + FADH2 (R00848, EC 1.1.5.3). Catalysed by glycerol-3-phosphate dehydrogenase: TOL_1484.
sn-Glycerol 3-phosphate <=> 1-Acyl-sn-glycerol 3-phosphate. sn-Glycerol 3-phosphate + Acyl-CoA <=> 1-Acyl-sn-glycerol 3-phosphate + CoA (R00851, EC 2.3.1.15). Catalysed by glycerol-3-phosphate O-acyltransferase: TOL_0939.
D-Ribulose 5-phosphate <=> D-Xylulose 5-phosphate (R01529, EC 5.1.3.1). Catalysed by ribulose-phosphate 3-epimerase: TOL_2698.
2-Polyprenyl-6-methoxyphenol <=> 2-Polyprenyl-6-methoxy-1,4-benzoquinone. 2-Polyprenyl-6-methoxyphenol + Oxygen <=> 2-Polyprenyl-6-methoxy-1,4-benzoquinone + H2O (R08773, EC 1.14.13.-). Catalysed by 2-octaprenyl-6-methoxyphenol hydroxylase: TOL_3609.
2-Polyprenyl-6-methoxy-1,4-benzoquinone <=> 2-Polyprenyl-3-methyl-6-methoxy-1,4-benzoquinone. 2-Polyprenyl-6-methoxy-1,4-benzoquinone + S-Adenosyl-L-methionine <=> 2-Polyprenyl-3-methyl-6-methoxy-1,4-benzoquinone + S-Adenosyl-L-homocysteine (R08774). Catalysed by demethylmenaquinone methyltransferase / 2-methoxy-6-polyprenyl-1,4-benzoquinol methylase: TOL_0239.
2-Polyprenyl-3-methyl-6-methoxy-1,4-benzoquinone <=> 2-Polyprenyl-3-methyl-5-hydroxy-6-methoxy-1,4-benzoquinone. 2-Polyprenyl-3-methyl-6-methoxy-1,4-benzoquinone + Reduced acceptor + Oxygen <=> 2-Polyprenyl-3-methyl-5-hydroxy-6-methoxy-1,4-benzoquinone + Acceptor + H2O (R08775, EC 1.14.13.-). Catalysed by 3-demethoxyubiquinol 3-hydroxylase: TOL_2859.
D-Fructose 1,6-bisphosphate <=> Glycerone phosphate + D-Glyceraldehyde 3-phosphate (R01068, EC 4.1.2.13). Catalysed by fructose-bisphosphate aldolase, class II: TOL_3268.
D-Glyceraldehyde 3-phosphate <=> Glycerone phosphate (R01015, EC 5.3.1.1). Catalysed by triosephosphate isomerase (TIM): TOL_2721.
D-Glyceraldehyde 3-phosphate <=> 3-Phospho-D-glyceroyl phosphate. D-Glyceraldehyde 3-phosphate + Orthophosphate + NAD+ <=> 3-Phospho-D-glyceroyl phosphate + NADH + H+ (R01061, EC 1.2.1.12). Catalysed by glyceraldehyde 3-phosphate dehydrogenase (phosphorylating): TOL_2077.
D-Glyceraldehyde 3-phosphate + D-Fructose 6-phosphate <=> D-Erythrose 4-phosphate + D-Xylulose 5-phosphate. D-Fructose 6-phosphate + D-Glyceraldehyde 3-phosphate <=> D-Erythrose 4-phosphate + D-Xylulose 5-phosphate (R01067, EC 2.2.1.1). Catalysed by transketolase: TOL_3161.
D-Glyceraldehyde 3-phosphate + Sedoheptulose 7-phosphate <=> D-Xylulose 5-phosphate + D-Ribose 5-phosphate. Sedoheptulose 7-phosphate + D-Glyceraldehyde 3-phosphate <=> D-Ribose 5-phosphate + D-Xylulose 5-phosphate (R01641, EC 2.2.1.1). Catalysed by transketolase: TOL_3161.
D-Ribose 5-phosphate <=> 5-Phospho-alpha-D-ribose 1-diphosphate. ATP + D-Ribose 5-phosphate <=> AMP + 5-Phospho-alpha-D-ribose 1-diphosphate (R01049, EC 2.7.6.1). Catalysed by ribose-phosphate pyrophosphokinase: TOL_0829, TOL_2703.
D-Ribose 5-phosphate <=> D-Ribulose 5-phosphate (R01056, EC 5.3.1.6). Catalysed by ribose 5-phosphate isomerase A: TOL_3557.
D-Glyceraldehyde 3-phosphate + Sedoheptulose 7-phosphate <=> D-Erythrose 4-phosphate + D-Fructose 6-phosphate. Sedoheptulose 7-phosphate + D-Glyceraldehyde 3-phosphate <=> D-Erythrose 4-phosphate + D-Fructose 6-phosphate (R08575, EC 2.2.1.2). Catalysed by transaldolase: TOL_1805.
D-Fructose 6-phosphate <=> D-Fructose 1,6-bisphosphate. D-Fructose 1,6-bisphosphate + H2O <=> D-Fructose 6-phosphate + Orthophosphate (R00762, EC 3.1.3.11). Catalysed by fructose-1,6-bisphosphatase I: TOL_0667.
2-Oxoadipate <=> Glutaryl-CoA. 2-Oxoadipate + CoA + NAD+ <=> Glutaryl-CoA + CO2 + NADH + H+ (R01933, EC 1.2.1.-). Catalysed by dihydrolipoyl dehydrogenase: TOL_1496; 2-oxoglutarate dehydrogenase E2 component (dihydrolipoamide succinyltransferase): TOL_1495.
Indole <=> L-Tryptophan. L-Serine + Indole <=> L-Tryptophan + H2O (R00674, EC 4.2.1.20). Catalysed by tryptophan synthase alpha chain: TOL_1538; tryptophan synthase beta chain: TOL_1537.
S-Adenosyl-L-methionine <=> S-Adenosylmethioninamine. S-Adenosyl-L-methionine + H+ <=> S-Adenosylmethioninamine + CO2 (R00178, EC 4.1.1.50). Catalysed by S-adenosylmethionine decarboxylase: TOL_0656.
Urea <=> Urea-1-carboxylate. ATP + Urea + HCO3- <=> ADP + Orthophosphate + Urea-1-carboxylate (R00774, EC 6.3.4.6). Catalysed by urea/guanidine carboxylase: TOL_2418.
Urea-1-carboxylate <=> CO2. Urea-1-carboxylate + H2O <=> 2 CO2 + 2 Ammonia (R00005, EC 3.5.1.54). Catalysed by allophanate hydrolase: TOL_3578.
Prephenate <=> 3-(4-Hydroxyphenyl)pyruvate. Prephenate + NAD+ <=> 3-(4-Hydroxyphenyl)pyruvate + CO2 + NADH + H+ (R01728, EC 1.3.1.12). Catalysed by cyclohexadieny/prephenate dehydrogenase / 3-phosphoshikimate 1-carboxyvinyltransferase: TOL_2286.
Isocitrate <=> Oxalosuccinate. Isocitrate + NADP+ <=> Oxalosuccinate + NADPH + H+ (R01899, EC 1.1.1.42). Catalysed by isocitrate dehydrogenase: TOL_1798.
Oxalosuccinate <=> 2-Oxoglutarate. Oxalosuccinate <=> 2-Oxoglutarate + CO2 (R00268, EC 1.1.1.42). Catalysed by isocitrate dehydrogenase: TOL_1798.
(S)-Malate <=> Oxaloacetate. (S)-Malate + Quinone <=> Oxaloacetate + Hydroquinone (R00361, EC 1.1.5.4). Catalysed by malate dehydrogenase (quinone): TOL_0759, TOL_1426.
(S)-Malate <=> Fumarate. (S)-Malate <=> Fumarate + H2O (R01082, EC 4.2.1.2). Catalysed by fumarate hydratase, class I: TOL_0619; fumarate hydratase, class II: TOL_3154.
D-Glucose 1-phosphate <=> alpha-D-Glucose 6-phosphate (R00959, EC 5.4.2.2). Catalysed by phosphoglucomutase: TOL_1752; phosphomannomutase / phosphoglucomutase: TOL_0208.
alpha-D-Glucose 6-phosphate <=> beta-D-Glucose 6-phosphate (R02739, EC 5.1.3.15, 5.3.1.9). Catalysed by glucose-6-phosphate 1-epimerase: TOL_2401; glucose-6-phosphate isomerase: TOL_3006.
beta-D-Glucose 6-phosphate <=> D-Glucono-1,5-lactone 6-phosphate. beta-D-Glucose 6-phosphate + NADP+ <=> D-Glucono-1,5-lactone 6-phosphate + NADPH + H+ (R02736, EC 1.1.1.363, 1.1.1.49). Catalysed by glucose-6-phosphate 1-dehydrogenase: TOL_2115.
D-Glucono-1,5-lactone 6-phosphate <=> 6-Phospho-D-gluconate. D-Glucono-1,5-lactone 6-phosphate + H2O <=> 6-Phospho-D-gluconate (R02035, EC 3.1.1.31). Catalysed by 6-phosphogluconolactonase: TOL_2114.
beta-D-Glucose 6-phosphate <=> D-Glucono-1,5-lactone 6-phosphate. beta-D-Glucose 6-phosphate + NAD+ <=> D-Glucono-1,5-lactone 6-phosphate + NADH + H+ (R10907, EC 1.1.1.363). Catalysed by glucose-6-phosphate 1-dehydrogenase: TOL_2115.
alpha-D-Glucose 6-phosphate <=> beta-D-Fructose 6-phosphate (R02740, EC 5.3.1.9). Catalysed by glucose-6-phosphate isomerase: TOL_3006.
alpha-D-Glucose 6-phosphate <=> D-Fructose 6-phosphate (R13199, EC 5.3.1.9). Catalysed by glucose-6-phosphate isomerase: TOL_3006.
D-Glucose 1-phosphate <=> D-Glucose 6-phosphate (R08639, EC 5.4.2.2). Catalysed by phosphoglucomutase: TOL_1752; phosphomannomutase / phosphoglucomutase: TOL_0208.
D-Glucose 6-phosphate <=> D-Fructose 6-phosphate (R00771, EC 5.3.1.9). Catalysed by glucose-6-phosphate isomerase: TOL_3006.
1D-myo-Inositol 3-phosphate <=> myo-Inositol. 1D-myo-Inositol 3-phosphate + H2O <=> myo-Inositol + Orthophosphate (R01187, EC 3.1.3.25). Catalysed by myo-inositol-1(or 4)-monophosphatase: TOL_0943, TOL_3353.
Starch <=> D-Glucose 1-phosphate. Starch + Orthophosphate <=> Amylose + D-Glucose 1-phosphate (R02111, EC 2.4.1.1). Catalysed by glycogen phosphorylase: TOL_1729.
L-Homoserine <=> O-Succinyl-L-homoserine. Succinyl-CoA + L-Homoserine <=> CoA + O-Succinyl-L-homoserine (R01777, EC 2.3.1.46). Catalysed by homoserine O-acetyltransferase/O-succinyltransferase: TOL_3531.
Succinate <=> Succinyl-CoA. ATP + Succinate + CoA <=> ADP + Orthophosphate + Succinyl-CoA (R00405, EC 6.2.1.5). Catalysed by succinyl-CoA synthetase alpha subunit: TOL_1498; succinyl-CoA synthetase beta subunit: TOL_1497.
Succinate <=> Fumarate. Quinone + Succinate <=> Hydroquinone + Fumarate (R02164, EC 1.3.5.1). Catalysed by succinate dehydrogenase flavoprotein subunit: TOL_1492; succinate dehydrogenase iron-sulfur subunit: TOL_1493; succinate dehydrogenase cytochrome b subunit: TOL_1490; succinate dehydrogenase membrane anchor subunit: TOL_1491.
L-Threonine <=> 2-Oxobutanoate. L-Threonine <=> 2-Oxobutanoate + Ammonia (R00996, EC 4.3.1.19). Catalysed by threonine dehydratase: TOL_3556.
Fe-coproporphyrin III <=> Coproporphyrin III. Fe-coproporphyrin III + 2 H+ <=> Coproporphyrin III + Fe2+ (R11329, EC 4.99.1.9). Catalysed by protoporphyrin/coproporphyrin ferrochelatase: TOL_0876.
Aminofructose 6-phosphate <=> Iminoerythrose 4-phosphate. Aminofructose 6-phosphate + D-Ribose 5-phosphate <=> Iminoerythrose 4-phosphate + Sedoheptulose 7-phosphate (R06590, EC 2.2.1.1). Catalysed by transketolase: TOL_3161.
AMP <=> ADP. ATP + AMP <=> 2 ADP (R00127, EC 2.7.4.3). Catalysed by adenylate kinase: TOL_0933.
IMP <=> 1-(5'-Phosphoribosyl)-5-formamido-4-imidazolecarboxamide. IMP + H2O <=> 1-(5'-Phosphoribosyl)-5-formamido-4-imidazolecarboxamide (R01127, EC 3.5.4.10). Catalysed by phosphoribosylaminoimidazolecarboxamide formyltransferase / IMP cyclohydrolase: TOL_2855.
IMP <=> Xanthosine 5'-phosphate. IMP + NAD+ + H2O <=> Xanthosine 5'-phosphate + NADH + H+ (R01130, EC 1.1.1.205). Catalysed by IMP dehydrogenase: TOL_1265.
Xanthosine 5'-phosphate <=> Xanthine. Xanthosine 5'-phosphate + Diphosphate <=> Xanthine + 5-Phospho-alpha-D-ribose 1-diphosphate (R02142, EC 2.4.2.8). Catalysed by hypoxanthine phosphoribosyltransferase: TOL_1349.
Xanthosine 5'-phosphate <=> Xanthosine. Xanthosine 5'-phosphate + H2O <=> Xanthosine + Orthophosphate (R02719, EC 3.1.3.5). Catalysed by 5'/3'-nucleotidase: TOL_3061; 5'-nucleotidase / UDP-sugar diphosphatase: TOL_2248.
Xanthosine <=> Xanthine. Xanthosine + Orthophosphate <=> Xanthine + alpha-D-Ribose 1-phosphate (R02297, EC 2.4.2.1). Catalysed by purine/pyrimidine-nucleoside phosphorylase: TOL_2682.
L-Asparagine <=> L-Aspartate. L-Asparagine + H2O <=> L-Aspartate + Ammonia (R00485, EC 3.5.1.1). Catalysed by L-asparaginase: TOL_1067.
Sulfate <=> Adenylyl sulfate. ATP + Sulfate <=> Diphosphate + Adenylyl sulfate (R00529, EC 2.7.7.4). Catalysed by sulfate adenylyltransferase subunit 1: TOL_1293; sulfate adenylyltransferase subunit 2: TOL_1294, TOL_3714.
N-Acetylornithine <=> L-Ornithine. N-Acetylornithine + H2O <=> Acetate + L-Ornithine (R00669, EC 3.5.1.16). Catalysed by acetylornithine deacetylase: TOL_3583.
Ethanol <=> Acetaldehyde. Ethanol + NADP+ <=> Acetaldehyde + NADPH + H+ (R00746, EC 1.1.1.2). Catalysed by alcohol/geraniol dehydrogenase (NADP+): TOL_3305.
Ethanol <=> Acetaldehyde. Ethanol + NAD+ <=> Acetaldehyde + NADH + H+ (R00754, EC 1.1.1.1). Catalysed by S-(hydroxymethyl)glutathione dehydrogenase / alcohol dehydrogenase: TOL_3015.
5-Phosphoribosylamine <=> 5-Phospho-alpha-D-ribose 1-diphosphate. 5-Phosphoribosylamine + Diphosphate + L-Glutamate <=> L-Glutamine + 5-Phospho-alpha-D-ribose 1-diphosphate + H2O (R01072, EC 2.4.2.14). Catalysed by amidophosphoribosyltransferase: TOL_1542.
L-Leucine <=> 4-Methyl-2-oxopentanoate. L-Leucine + 2-Oxoglutarate <=> 4-Methyl-2-oxopentanoate + L-Glutamate (R01090, EC 2.6.1.42). Catalysed by branched-chain amino acid aminotransferase: TOL_0297.
Butanoyl-CoA <=> Crotonoyl-CoA. Butanoyl-CoA + FAD <=> FADH2 + Crotonoyl-CoA (R01175, EC 1.3.8.7). Catalysed by acyl-CoA dehydrogenase: TOL_0043, TOL_2156.
Apo-[acyl-carrier protein] <=> Acyl-carrier protein. CoA + Apo-[acyl-carrier protein] <=> Adenosine 3',5'-bisphosphate + Acyl-carrier protein (R01625, EC 2.7.8.7). Catalysed by holo-[acyl-carrier protein] synthase: TOL_0925.
(S)-3-Hydroxybutanoyl-CoA <=> Acetoacetyl-CoA. (S)-3-Hydroxybutanoyl-CoA + NAD+ <=> Acetoacetyl-CoA + NADH + H+ (R01975, EC 1.1.1.35). Catalysed by 3-hydroxyacyl-CoA dehydrogenase / enoyl-CoA hydratase / 3-hydroxybutyryl-CoA epimerase: TOL_0717; 3-hydroxyacyl-CoA dehydrogenase / enoyl-CoA hydratase / 3-hydroxybutyryl-CoA epimerase / enoyl-CoA isomerase: TOL_1157.
N-Acetylornithine <=> N-Acetyl-L-glutamate 5-semialdehyde. N-Acetylornithine + 2-Oxoglutarate <=> N-Acetyl-L-glutamate 5-semialdehyde + L-Glutamate (R02283, EC 2.6.1.11). Catalysed by acetylornithine/N-succinyldiaminopimelate aminotransferase: TOL_2463.
(S)-3-Hydroxybutanoyl-CoA <=> Crotonoyl-CoA. (S)-3-Hydroxybutanoyl-CoA <=> Crotonoyl-CoA + H2O (R03026, EC 4.2.1.17). Catalysed by 3-hydroxyacyl-CoA dehydrogenase / enoyl-CoA hydratase / 3-hydroxybutyryl-CoA epimerase: TOL_0717; 3-hydroxyacyl-CoA dehydrogenase / enoyl-CoA hydratase / 3-hydroxybutyryl-CoA epimerase / enoyl-CoA isomerase: TOL_1157.
(S)-2-Methylbutanoyl-CoA <=> 2-Methylbut-2-enoyl-CoA. (S)-2-Methylbutanoyl-CoA + Acceptor <=> 2-Methylbut-2-enoyl-CoA + Reduced acceptor (R03172, EC 1.3.8.7). Catalysed by acyl-CoA dehydrogenase: TOL_0043, TOL_2156.
5-Phosphoribosylamine <=> 5'-Phosphoribosylglycinamide. ATP + 5-Phosphoribosylamine + Glycine <=> ADP + Orthophosphate + 5'-Phosphoribosylglycinamide (R04144, EC 6.3.4.13). Catalysed by phosphoribosylamine---glycine ligase: TOL_2856.
5'-Phosphoribosylglycinamide <=> 5'-Phosphoribosyl-N-formylglycinamide. 10-Formyltetrahydrofolate + 5'-Phosphoribosylglycinamide <=> Tetrahydrofolate + 5'-Phosphoribosyl-N-formylglycinamide (R04325, EC 2.1.2.2). Catalysed by phosphoribosylglycinamide formyltransferase 1: TOL_2261.
5'-Phosphoribosyl-N-formylglycinamide <=> 2-(Formamido)-N1-(5'-phosphoribosyl)acetamidine. ATP + 5'-Phosphoribosyl-N-formylglycinamide + L-Glutamine + H2O <=> ADP + Orthophosphate + 2-(Formamido)-N1-(5'-phosphoribosyl)acetamidine + L-Glutamate (R04463, EC 6.3.5.3). Catalysed by phosphoribosylformylglycinamidine synthase: TOL_2643.
2-(Formamido)-N1-(5'-phosphoribosyl)acetamidine <=> Aminoimidazole ribotide. ATP + 2-(Formamido)-N1-(5'-phosphoribosyl)acetamidine <=> ADP + Orthophosphate + Aminoimidazole ribotide (R04208, EC 6.3.3.1). Catalysed by phosphoribosylformylglycinamidine cyclo-ligase: TOL_2260.
Aminoimidazole ribotide <=> 5-Carboxyamino-1-(5-phospho-D-ribosyl)imidazole. ATP + Aminoimidazole ribotide + HCO3- <=> ADP + Orthophosphate + 5-Carboxyamino-1-(5-phospho-D-ribosyl)imidazole (R07404, EC 6.3.4.18). Catalysed by 5-(carboxyamino)imidazole ribonucleotide synthase: TOL_2160.
5-Carboxyamino-1-(5-phospho-D-ribosyl)imidazole <=> 1-(5-Phospho-D-ribosyl)-5-amino-4-imidazolecarboxylate (R07405, EC 5.4.99.18). Catalysed by 5-(carboxyamino)imidazole ribonucleotide mutase: TOL_2159.
1-(5-Phospho-D-ribosyl)-5-amino-4-imidazolecarboxylate <=> 1-(5'-Phosphoribosyl)-5-amino-4-(N-succinocarboxamide)-imidazole. ATP + 1-(5-Phospho-D-ribosyl)-5-amino-4-imidazolecarboxylate + L-Aspartate <=> ADP + Orthophosphate + 1-(5'-Phosphoribosyl)-5-amino-4-(N-succinocarboxamide)-imidazole (R04591, EC 6.3.2.6). Catalysed by phosphoribosylaminoimidazole-succinocarboxamide synthase: TOL_2127.
1-(5'-Phosphoribosyl)-5-amino-4-(N-succinocarboxamide)-imidazole <=> 1-(5'-Phosphoribosyl)-5-amino-4-imidazolecarboxamide. 1-(5'-Phosphoribosyl)-5-amino-4-(N-succinocarboxamide)-imidazole <=> Fumarate + 1-(5'-Phosphoribosyl)-5-amino-4-imidazolecarboxamide (R04559, EC 4.3.2.2). Catalysed by adenylosuccinate lyase: TOL_1898.
1-(5'-Phosphoribosyl)-5-amino-4-imidazolecarboxamide <=> 1-(5'-Phosphoribosyl)-5-formamido-4-imidazolecarboxamide. 10-Formyltetrahydrofolate + 1-(5'-Phosphoribosyl)-5-amino-4-imidazolecarboxamide <=> Tetrahydrofolate + 1-(5'-Phosphoribosyl)-5-formamido-4-imidazolecarboxamide (R04560, EC 2.1.2.3). Catalysed by phosphoribosylaminoimidazolecarboxamide formyltransferase / IMP cyclohydrolase: TOL_2855.
5'-Phosphoribosylglycinamide <=> 5'-Phosphoribosyl-N-formylglycinamide. Formate + ATP + 5'-Phosphoribosylglycinamide <=> ADP + Orthophosphate + 5'-Phosphoribosyl-N-formylglycinamide (R06974, EC 6.3.1.21). Catalysed by phosphoribosylglycinamide formyltransferase 2: TOL_1373.
(2S,3S)-3-Hydroxy-2-methylbutanoyl-CoA <=> 2-Methylacetoacetyl-CoA. (2S,3S)-3-Hydroxy-2-methylbutanoyl-CoA + NAD+ <=> 2-Methylacetoacetyl-CoA + NADH + H+ (R04203, EC 1.1.1.35). Catalysed by 3-hydroxyacyl-CoA dehydrogenase / enoyl-CoA hydratase / 3-hydroxybutyryl-CoA epimerase: TOL_0717; 3-hydroxyacyl-CoA dehydrogenase / enoyl-CoA hydratase / 3-hydroxybutyryl-CoA epimerase / enoyl-CoA isomerase: TOL_1157.
(2S,3S)-3-Hydroxy-2-methylbutanoyl-CoA <=> 2-Methylbut-2-enoyl-CoA. (2S,3S)-3-Hydroxy-2-methylbutanoyl-CoA <=> 2-Methylbut-2-enoyl-CoA + H2O (R04204, EC 4.2.1.17). Catalysed by 3-hydroxyacyl-CoA dehydrogenase / enoyl-CoA hydratase / 3-hydroxybutyryl-CoA epimerase: TOL_0717; 3-hydroxyacyl-CoA dehydrogenase / enoyl-CoA hydratase / 3-hydroxybutyryl-CoA epimerase / enoyl-CoA isomerase: TOL_1157.
2-Octaprenyl-6-methoxy-1,4-benzoquinone <=> 2-Octaprenyl-3-methyl-6-methoxy-1,4-benzoquinone. 2-Octaprenyl-6-methoxy-1,4-benzoquinone + S-Adenosyl-L-methionine <=> 2-Octaprenyl-3-methyl-6-methoxy-1,4-benzoquinone + S-Adenosyl-L-homocysteine (R04990). Catalysed by demethylmenaquinone methyltransferase / 2-methoxy-6-polyprenyl-1,4-benzoquinol methylase: TOL_0239.
2-Octaprenyl-3-methyl-5-hydroxy-6-methoxy-1,4-benzoquinone <=> Ubiquinone-8. 2-Octaprenyl-3-methyl-5-hydroxy-6-methoxy-1,4-benzoquinone + S-Adenosyl-L-methionine <=> Ubiquinone-8 + S-Adenosyl-L-homocysteine (R05614, EC 2.1.1.64). Catalysed by 2-polyprenyl-6-hydroxyphenyl methylase / 3-demethylubiquinone-9 3-methyltransferase: TOL_2293.
UDP-glucose <=> D-Glucose 1-phosphate. UTP + D-Glucose 1-phosphate <=> Diphosphate + UDP-glucose (R00289, EC 2.7.7.9). Catalysed by UTP--glucose-1-phosphate uridylyltransferase: TOL_2117.
D-Fructose <=> D-Fructose 6-phosphate. ATP + D-Fructose <=> ADP + D-Fructose 6-phosphate (R00760, EC 2.7.1.4). Catalysed by fructokinase: TOL_0697.
Enzyme N6-(dihydrolipoyl)lysine + NAD+ <=> Enzyme N6-(lipoyl)lysine + NADH + H+ (R07618, EC 1.8.1.4). Catalysed by dihydrolipoyl dehydrogenase: TOL_1496.

[Other genes on the map]
TOL_0595: thiosulfate sulfurtransferase [K02439; EC 2.8.1.1]
TOL_1646: hypothetical protein [K03621; EC 2.3.1.274]
TOL_3183: hypothetical protein [K22874; EC 1.14.20.9, 1.14.20.10]
TOL_3184: pyoverdine biosynthesis protein [K22952; EC 4.1.99.24]

Name of this pathway: Biosynthesis of secondary metabolites - Thalassolituus oleivorans MIL-1
KEGG pathway tol01110

[Modules complete in this genome]
Valine/isoleucine biosynthesis, pyruvate => valine / 2-oxobutanoate => isoleucine (M00019)
Cysteine biosynthesis, serine => cysteine (M00021)
Shikimate pathway, phosphoenolpyruvate + erythrose-4P => chorismate (M00022)
Tryptophan biosynthesis, chorismate => tryptophan (M00023)
Riboflavin biosynthesis, plants and bacteria, GTP => riboflavin/FMN/FAD (M00125)
Histidine biosynthesis, PRPP => histidine (M00026)
Pantothenate biosynthesis, valine/L-aspartate => pantothenate (M00119)
Threonine biosynthesis, aspartate => homoserine => threonine (M00018)
Heme biosynthesis, plants and bacteria, glutamate => heme (M00121)
Leucine biosynthesis, 2-oxoisovalerate => 2-oxoisocaproate (M00432)
Siroheme biosynthesis, glutamyl-tRNA => siroheme (M00846)
dTDP-L-Rha biosynthesis, Glc-1P => dTDP-L-Rha (M00793)
